# De Novo Triacylglycerol Biosynthesis TG(20:0/20:5(5Z,8Z,11Z,14Z,17Z)/18:3(9Z,12Z,15Z)) (PW135506)

Organism: Mus musculus
Category: Metabolic
Propagated by homology from PW020301

## Description
A triglyceride (TG, triacylglycerol, TAG, or triacylglyceride) is an ester derived from glycerol and three fatty acids. Triglycerides are the main constituents of body fat in humans and other animals, as well as vegetable fat. They are also present in the blood to enable the bidirectional transference of adipose fat and blood glucose from the liver, and are a major component of human skin oils. (Wikipedia) De novo biosynthesis of triglycerides is also known as the phosphatidic acid pathway, and it is mainly associated with the liver and adipose tissue. All membrane-localized enzymes are coloured dark green in the image. First, dihydroxyacetone phosphate (or glycerone phosphate) from glycolysis is used by the cytosolic enzyme glycerol-3-phosphate dehydrogenase [NAD(+)] to synthesize sn-glycerol 3-phosphate. Second, the mitochondrial outer membrane enzyme glycerol-3-phosphate acyltransferase esterifies an acyl-group to the sn-1 position of sn-glycerol 3-phosphate to form 1-acyl-sn-glycerol 3-phosphate (lysophosphatidic acid or LPA). The next three steps are localized to the endoplasmic reticulum membrane. The enzyme 1-acyl-sn-glycerol-3-phosphate acyltransferase converts LPA into phosphatidic acid (1,2-diacyl-sn-glycerol 3-phosphate) by esterifying an acyl-group to the sn-2 position of the glycerol backbone. Next, magnesium-dependent phosphatidate phosphatase catalyzes the conversion of phosphatidic acid into diacylglycerol. Last, the enzyme diacylglycerol O-acyltransferase synthesizes triacylglycerol from diacylglycerol and a fatty acyl-CoA.

## Reactions among these elements
1. Dihydroxyacetone phosphate + NADH => Glycerol 3-phosphate + NAD; catalysed by Glycerol-3-phosphate dehydrogenase [NAD(+)], cytoplasmic (Gpd1)
2. Eicosanoyl-CoA + Glycerol 3-phosphate => Coenzyme A + LysoPA(20:0/0:0); catalysed by Glycerol-3-phosphate acyltransferase (Gpam)
3. LysoPA(20:0/0:0) + Eicosapentaenoyl-CoA => Coenzyme A + PA(20:0/20:5(5Z,8Z,11Z,14Z,17Z)); catalysed by 1-Acyl-sn-glycerol-3-phosphate acyltransferase (Agpat2)
4. PA(20:0/20:5(5Z,8Z,11Z,14Z,17Z)) + Water => DG(20:0/20:5(5Z,8Z,11Z,14Z,17Z)/0:0) + Phosphate; catalysed by Phosphatidate phosphatase (Lpin1)
5. DG(20:0/20:5(5Z,8Z,11Z,14Z,17Z)/0:0) + α-Linolenoyl-CoA => TG(20:0/20:5(5Z,8Z,11Z,14Z,17Z)/18:3(9Z,12Z,15Z)) + Coenzyme A; catalysed by Diacylglycerol O-acyltransferase

## Proteins
Glycerol-3-phosphate dehydrogenase [NAD(+)], cytoplasmic (Gpd1, P13707)

## Metabolites
Coenzyme A; DG(20:0/20:5(5Z,8Z,11Z,14Z,17Z)/0:0); Dihydroxyacetone phosphate; Eicosanoyl-CoA; Eicosapentaenoyl-CoA; Glycerol 3-phosphate; Hydrogen Ion; LysoPA(20:0/0:0); NAD; NADH; PA(20:0/20:5(5Z,8Z,11Z,14Z,17Z)); Phosphate; TG(20:0/20:5(5Z,8Z,11Z,14Z,17Z)/18:3(9Z,12Z,15Z)); Water; α-Linolenoyl-CoA